Bifidobacterium_longum_NCC2705_SEED_model (dengxiao01/model_contorl): Biosynthesis of steroids
Organism: Bifidobacterium longum NCC2705
3 reactions and 3 genes.
The model file names no subsystems; reactions are grouped by the subsystem or pathway that their identifiers have in BiGG, VMH, KEGG or MetaCyc, so a group may be only a fragment of its pathway.

1. mnxr100810c3, EC 1.17.1.2
   H(+) + (2E)-4-hydroxy-3-methylbut-2-enyl diphosphate + NADPH → NADP(+) + isopentenyl diphosphate + H2O  (cytoplasm)
   Genes: peg.1292

2. mnxr153215c3, EC 2.7.7.60
   CTP + H(+) + 2-C-methyl-D-erythritol 4-phosphate ⇌ diphosphate + 4-CDP-2-C-methyl-D-erythritol  (cytoplasm)
   Genes: peg.297

3. mnxr188381c3, EC 4.6.1.12
   CMP + 2-C-methyl-D-erythritol 2,4-cyclic diphosphate ⇌ 4-CDP-2-C-methyl-D-erythritol 2-phosphate  (cytoplasm)
   Genes: peg.936